Pathway: Purine metabolism - Escherichia coli UMNK88 (ETEC, porcine)
KEGG pathway eun00230
Organism: Escherichia coli UMNK88 (ETEC, porcine) (Prokaryotes > Bacteria > Enterobacteria > Escherichia)
Derived from the reference map by orthology, which does not show that the pathway is active here.
Class: Metabolism > Nucleotide metabolism

[De novo purine biosynthesis, PRPP + glutamine => IMP (module M00048, complete in this genome)]
Step 1: 5-Phospho-alpha-D-ribose 1-diphosphate + L-Glutamine => 5-Phosphoribosylamine. 5-Phosphoribosylamine + Diphosphate + L-Glutamate <=> L-Glutamine + 5-Phospho-alpha-D-ribose 1-diphosphate + H2O (R01072, EC 2.4.2.14). Catalysed by amidophosphoribosyltransferase: purF (UMNK88_2863).
Step 2: 5-Phosphoribosylamine => 5'-Phosphoribosylglycinamide. ATP + 5-Phosphoribosylamine + Glycine <=> ADP + Orthophosphate + 5'-Phosphoribosylglycinamide (R04144, EC 6.3.4.13). Catalysed by phosphoribosylamine---glycine ligase: purD (UMNK88_4846).
Step 3: 5'-Phosphoribosylglycinamide => 5'-Phosphoribosyl-N-formylglycinamide. 10-Formyltetrahydrofolate + 5'-Phosphoribosylglycinamide <=> Tetrahydrofolate + 5'-Phosphoribosyl-N-formylglycinamide (R04325, EC 2.1.2.2). Catalysed by phosphoribosylglycinamide formyltransferase 1: purN (UMNK88_3097). Alternatively: Formate + ATP + 5'-Phosphoribosylglycinamide <=> ADP + Orthophosphate + 5'-Phosphoribosyl-N-formylglycinamide (R06974, EC 6.3.1.21). Catalysed by phosphoribosylglycinamide formyltransferase 2: purT (UMNK88_2320).
Step 4: 5'-Phosphoribosyl-N-formylglycinamide => 2-(Formamido)-N1-(5'-phosphoribosyl)acetamidine. ATP + 5'-Phosphoribosyl-N-formylglycinamide + L-Glutamine + H2O <=> ADP + Orthophosphate + 2-(Formamido)-N1-(5'-phosphoribosyl)acetamidine + L-Glutamate (R04463, EC 6.3.5.3). Catalysed by phosphoribosylformylglycinamidine synthase: purL (UMNK88_3210).
Step 5: 2-(Formamido)-N1-(5'-phosphoribosyl)acetamidine => Aminoimidazole ribotide. ATP + 2-(Formamido)-N1-(5'-phosphoribosyl)acetamidine <=> ADP + Orthophosphate + Aminoimidazole ribotide (R04208, EC 6.3.3.1). Catalysed by phosphoribosylformylglycinamidine cyclo-ligase: purM (UMNK88_3096).
Step 6: Aminoimidazole ribotide => 5-Carboxyamino-1-(5-phospho-D-ribosyl)imidazole. ATP + Aminoimidazole ribotide + HCO3- <=> ADP + Orthophosphate + 5-Carboxyamino-1-(5-phospho-D-ribosyl)imidazole (R07404, EC 6.3.4.18). Catalysed by 5-(carboxyamino)imidazole ribonucleotide synthase: purK (UMNK88_572).
Step 7: 5-Carboxyamino-1-(5-phospho-D-ribosyl)imidazole <=> 1-(5-Phospho-D-ribosyl)-5-amino-4-imidazolecarboxylate (R07405, EC 5.4.99.18). Catalysed by 5-(carboxyamino)imidazole ribonucleotide mutase: purE (UMNK88_573).
Step 8: 1-(5-Phospho-D-ribosyl)-5-amino-4-imidazolecarboxylate <=> 1-(5'-Phosphoribosyl)-5-amino-4-(N-succinocarboxamide)-imidazole. ATP + 1-(5-Phospho-D-ribosyl)-5-amino-4-imidazolecarboxylate + L-Aspartate <=> ADP + Orthophosphate + 1-(5'-Phosphoribosyl)-5-amino-4-(N-succinocarboxamide)-imidazole (R04591, EC 6.3.2.6). Catalysed by phosphoribosylaminoimidazole-succinocarboxamide synthase: purC (UMNK88_3071).
Step 9: 1-(5'-Phosphoribosyl)-5-amino-4-(N-succinocarboxamide)-imidazole <=> 1-(5'-Phosphoribosyl)-5-amino-4-imidazolecarboxamide. 1-(5'-Phosphoribosyl)-5-amino-4-(N-succinocarboxamide)-imidazole <=> Fumarate + 1-(5'-Phosphoribosyl)-5-amino-4-imidazolecarboxamide (R04559, EC 4.3.2.2). Catalysed by adenylosuccinate lyase: purB (UMNK88_1462).
Step 10: 1-(5'-Phosphoribosyl)-5-amino-4-imidazolecarboxamide => 1-(5'-Phosphoribosyl)-5-formamido-4-imidazolecarboxamide. 10-Formyltetrahydrofolate + 1-(5'-Phosphoribosyl)-5-amino-4-imidazolecarboxamide <=> Tetrahydrofolate + 1-(5'-Phosphoribosyl)-5-formamido-4-imidazolecarboxamide (R04560, EC 2.1.2.3). Catalysed by phosphoribosylaminoimidazolecarboxamide formyltransferase / IMP cyclohydrolase: purH (UMNK88_4848).
Step 11: 1-(5'-Phosphoribosyl)-5-formamido-4-imidazolecarboxamide <=> IMP. IMP + H2O <=> 1-(5'-Phosphoribosyl)-5-formamido-4-imidazolecarboxamide (R01127, EC 3.5.4.10). Catalysed by phosphoribosylaminoimidazolecarboxamide formyltransferase / IMP cyclohydrolase: purH.

[Adenine ribonucleotide degradation, AMP => Urate (module M00958, complete in this genome)]
Step 1: AMP => IMP. Reaction R00181. No gene is listed for this step.
Step 2: IMP => Inosine. IMP + H2O <=> Inosine + Orthophosphate (R01126, EC 3.1.3.5, 3.1.3.-). Catalysed by 5'-nucleotidase: nagD (UMNK88_710); 5'/3'-nucleotidase: surE (UMNK88_3419); 5'-nucleotidase / UDP-sugar diphosphatase: UMNK88_533; GMP/IMP 5'-nucleotidase: UMNK88_4165.
Step 3: From the substrate of step 1: AMP => Adenosine. AMP + H2O <=> Adenosine + Orthophosphate (R00183, EC 3.1.3.5). Catalysed by 5'-nucleotidase: nagD; 5'/3'-nucleotidase: surE; 5'-nucleotidase / UDP-sugar diphosphatase: UMNK88_533.
Step 4: Adenosine => Inosine. Adenosine + H2O <=> Inosine + Ammonia (R01560, EC 3.5.4.4). Catalysed by adenosine deaminase: add (UMNK88_2082); purine-nucleoside/S-methyl-5'-thioadenosine phosphorylase / adenosine deaminase: UMNK88_3248.
Step 5: Inosine <=> Hypoxanthine. Inosine + Orthophosphate <=> Hypoxanthine + alpha-D-Ribose 1-phosphate (R01863, EC 2.4.2.1). Catalysed by purine-nucleoside phosphorylase: xapA (UMNK88_3008); purine-nucleoside phosphorylase: deoD (UMNK88_5303); purine-nucleoside/S-methyl-5'-thioadenosine phosphorylase / adenosine deaminase: UMNK88_3248; purine/pyrimidine-nucleoside phosphorylase: UMNK88_440.
Step 6: Hypoxanthine => Xanthine. Hypoxanthine + NAD+ + H2O <=> Xanthine + NADH + H+ (R01768, EC 1.17.1.4). Catalysed by xanthine dehydrogenase molybdenum-binding subunit: UMNK88_3558; xanthine dehydrogenase YagR molybdenum-binding subunit: UMNK88_332; xanthine dehydrogenase YagS FAD-binding subunit: UMNK88_333; xanthine dehydrogenase FAD-binding subunit: UMNK88_3559; xanthine dehydrogenase iron-sulfur-binding subunit: UMNK88_3560; xanthine dehydrogenase YagT iron-sulfur-binding subunit: UMNK88_334.
Step 7: Xanthine => Urate. Xanthine + NAD+ + H2O <=> Urate + NADH + H+ (R02103, EC 1.17.1.4). Catalysed by xanthine dehydrogenase molybdenum-binding subunit: UMNK88_3558; xanthine dehydrogenase YagR molybdenum-binding subunit: UMNK88_332; xanthine dehydrogenase YagS FAD-binding subunit: UMNK88_333; xanthine dehydrogenase FAD-binding subunit: UMNK88_3559; xanthine dehydrogenase iron-sulfur-binding subunit: UMNK88_3560; xanthine dehydrogenase YagT iron-sulfur-binding subunit: UMNK88_334.

[Guanine ribonucleotide biosynthesis, IMP => GDP,GTP (module M00050, complete in this genome)]
Step 1: IMP => Xanthosine 5'-phosphate. IMP + NAD+ + H2O <=> Xanthosine 5'-phosphate + NADH + H+ (R01130, EC 1.1.1.205). Catalysed by IMP dehydrogenase: guaB (UMNK88_3157).
Step 2: Xanthosine 5'-phosphate => GMP. ATP + Xanthosine 5'-phosphate + Ammonia <=> AMP + Diphosphate + GMP (R01230, EC 6.3.5.2). Catalysed by GMP synthase (glutamine-hydrolysing): guaA (UMNK88_3156). Alternatively: ATP + Xanthosine 5'-phosphate + L-Glutamine + H2O <=> AMP + Diphosphate + GMP + L-Glutamate (R01231, EC 6.3.5.2). Catalysed by GMP synthase (glutamine-hydrolysing): guaA.
Step 3: GMP <=> GDP. ATP + GMP <=> ADP + GDP (R00332, EC 2.7.4.8). Catalysed by guanylate kinase: gmk (UMNK88_4453).
Step 4: GDP <=> GTP. ATP + GDP <=> ADP + GTP (R00330, EC 2.7.4.6). Catalysed by nucleoside-diphosphate kinase: UMNK88_3168.

[Adenine ribonucleotide biosynthesis, IMP => ADP,ATP (module M00049, complete in this genome)]
Step 1: IMP => N6-(1,2-Dicarboxyethyl)-AMP. GTP + IMP + L-Aspartate <=> GDP + Orthophosphate + N6-(1,2-Dicarboxyethyl)-AMP (R01135, EC 6.3.4.4). Catalysed by adenylosuccinate synthase: purA (UMNK88_5116).
Step 2: N6-(1,2-Dicarboxyethyl)-AMP => AMP. N6-(1,2-Dicarboxyethyl)-AMP <=> Fumarate + AMP (R01083, EC 4.3.2.2). Catalysed by adenylosuccinate lyase: purB.
Step 3: AMP <=> ADP. ATP + AMP <=> 2 ADP (R00127, EC 2.7.4.3). Catalysed by adenylate kinase: UMNK88_527.
Step 4: ADP <=> ATP. ATP + NDP <=> ADP + Nucleoside triphosphate (R00331, EC 2.7.4.6). Catalysed by nucleoside-diphosphate kinase: UMNK88_3168.

[Deoxyribonucleotide biosynthesis, ADP/GDP/CDP/UDP => dATP/dGTP/dCTP/dUTP (module M00053, complete in this genome)]
Step 1: ADP => dADP. dADP + Thioredoxin disulfide + H2O <=> Thioredoxin + ADP (R02017, EC 1.17.4.1). Catalysed by ribonucleoside-diphosphate reductase alpha chain: UMNK88_2783, UMNK88_3344; ribonucleoside-diphosphate reductase beta chain: UMNK88_2784, UMNK88_3345.
Step 2: dADP <=> dATP. ATP + dADP <=> ADP + dATP (R01137, EC 2.7.4.6). Catalysed by nucleoside-diphosphate kinase: UMNK88_3168.
Step 3: New starting compound: GDP => dGDP. dGDP + Thioredoxin disulfide + H2O <=> GDP + Thioredoxin (R02019, EC 1.17.4.1). Catalysed by ribonucleoside-diphosphate reductase alpha chain: UMNK88_2783, UMNK88_3344; ribonucleoside-diphosphate reductase beta chain: UMNK88_2784, UMNK88_3345.
Step 4: dGDP <=> dGTP. ATP + dGDP <=> ADP + dGTP (R01857, EC 2.7.4.6). Catalysed by nucleoside-diphosphate kinase: UMNK88_3168.
Step 5: New starting compound: CDP => dCDP. dCDP + Thioredoxin disulfide + H2O <=> Thioredoxin + CDP (R02024, EC 1.17.4.1). Catalysed by ribonucleoside-diphosphate reductase alpha chain: UMNK88_2783, UMNK88_3344; ribonucleoside-diphosphate reductase beta chain: UMNK88_2784, UMNK88_3345.
Step 6: dCDP => dCTP. ATP + dCDP <=> ADP + dCTP (R02326, EC 2.7.4.6). Catalysed by nucleoside-diphosphate kinase: UMNK88_3168.
Step 7: New starting compound: UDP => dUDP. dUDP + Thioredoxin disulfide + H2O <=> Thioredoxin + UDP (R02018, EC 1.17.4.1). Catalysed by ribonucleoside-diphosphate reductase alpha chain: UMNK88_2783, UMNK88_3344; ribonucleoside-diphosphate reductase beta chain: UMNK88_2784, UMNK88_3345.
Step 8: dUDP => dUTP. ATP + dUDP <=> ADP + dUTP (R02331, EC 2.7.4.6). Catalysed by nucleoside-diphosphate kinase: UMNK88_3168.

[Guanine ribonucleotide degradation, GMP => Urate (module M00959, complete in this genome)]
Step 1: GMP => Guanosine. GMP + H2O <=> Guanosine + Orthophosphate (R01227, EC 3.1.3.5, 3.1.3.-). Catalysed by 5'-nucleotidase: nagD; 5'/3'-nucleotidase: surE; 5'-nucleotidase / UDP-sugar diphosphatase: UMNK88_533; GMP/IMP 5'-nucleotidase: UMNK88_4165.
Step 2: Guanosine <=> Guanine. Guanosine + Orthophosphate <=> Guanine + alpha-D-Ribose 1-phosphate (R02147, EC 2.4.2.1). Catalysed by purine-nucleoside phosphorylase: xapA; purine-nucleoside phosphorylase: deoD; purine-nucleoside/S-methyl-5'-thioadenosine phosphorylase / adenosine deaminase: UMNK88_3248; purine/pyrimidine-nucleoside phosphorylase: UMNK88_440.
Step 3: Guanine => Xanthine. Guanine + H2O <=> Xanthine + Ammonia (R01676, EC 3.5.4.3). Catalysed by guanine deaminase: guaD (UMNK88_3575).
Step 4: Xanthine => Urate. Reaction R02103 (UMNK88_3558, UMNK88_332, UMNK88_333, UMNK88_3559, UMNK88_3560, UMNK88_334), as in step 7 of module M00958.

[Further reactions]
* 5-Hydroxyisourate => 5-Hydroxy-2-oxo-4-ureido-2,5-dihydro-1H-imidazole-5-carboxylate. 5-Hydroxyisourate + H2O <=> 5-Hydroxy-2-oxo-4-ureido-2,5-dihydro-1H-imidazole-5-carboxylate (R06601, EC 3.5.2.17). Catalysed by 5-hydroxyisourate hydrolase: uraH (UMNK88_2447).
* (S)-Allantoin <=> Allantoate. (S)-Allantoin + H2O <=> Allantoate (R02425, EC 3.5.2.5). Catalysed by allantoinase: allB (UMNK88_562).
* D-Ribose 5-phosphate => 5-Phospho-alpha-D-ribose 1-diphosphate. ATP + D-Ribose 5-phosphate <=> AMP + 5-Phospho-alpha-D-ribose 1-diphosphate (R01049, EC 2.7.6.1). Catalysed by ribose-phosphate pyrophosphokinase: prs (UMNK88_1523).
* 1-(5'-Phosphoribosyl)-5-amino-4-imidazolecarboxamide <=> 5-Amino-4-imidazolecarboxyamide. 1-(5'-Phosphoribosyl)-5-amino-4-imidazolecarboxamide + Diphosphate <=> 5-Amino-4-imidazolecarboxyamide + 5-Phospho-alpha-D-ribose 1-diphosphate (R04378, EC 2.4.2.7). Catalysed by adenine phosphoribosyltransferase: apt (UMNK88_522).
* AMP => Adenine. AMP + H2O <=> Adenine + D-Ribose 5-phosphate (R00182, EC 3.2.2.4). Catalysed by AMP nucleosidase: amn (UMNK88_2504); pyrimidine/purine-5'-nucleotide nucleosidase: UMNK88_3480.
* Adenine => Hypoxanthine. Adenine + H2O <=> Hypoxanthine + Ammonia (R01244, EC 3.5.4.2). Catalysed by adenine deaminase: ade (UMNK88_4474).
* Hypoxanthine => IMP. IMP + Diphosphate <=> Hypoxanthine + 5-Phospho-alpha-D-ribose 1-diphosphate (R01132, EC 2.4.2.8). Catalysed by hypoxanthine phosphoribosyltransferase: hpt (UMNK88_124).
* Adenine <=> Deoxyadenosine. Deoxyadenosine + Orthophosphate <=> Adenine + 2-Deoxy-D-ribose 1-phosphate (R02557, EC 2.4.2.1). Catalysed by purine-nucleoside phosphorylase: xapA; purine-nucleoside phosphorylase: deoD.
* dAMP <=> dADP. ATP + dAMP <=> ADP + dADP (R01547, EC 2.7.4.3). Catalysed by adenylate kinase: UMNK88_527.
* dAMP <=> Deoxyadenosine. dAMP + H2O <=> Deoxyadenosine + Orthophosphate (R02088, EC 3.1.3.5, 3.1.3.89). Catalysed by 5'-nucleotidase: nagD; 5'/3'-nucleotidase: surE; 5'-nucleotidase: UMNK88_282; 5'-deoxynucleotidase: UMNK88_2841; 5'-nucleotidase / UDP-sugar diphosphatase: UMNK88_533.
* Deoxyadenosine => Deoxyinosine. Deoxyadenosine + H2O <=> Deoxyinosine + Ammonia (R02556, EC 3.5.4.4). Catalysed by adenosine deaminase: add.
* Deoxyinosine <=> Hypoxanthine. Deoxyinosine + Orthophosphate <=> Hypoxanthine + 2-Deoxy-D-ribose 1-phosphate (R02748, EC 2.4.2.1). Catalysed by purine-nucleoside phosphorylase: xapA; purine-nucleoside phosphorylase: deoD.
* AMP <=> Adenine. AMP + Diphosphate <=> Adenine + 5-Phospho-alpha-D-ribose 1-diphosphate (R00190, EC 2.4.2.7). Catalysed by adenine phosphoribosyltransferase: apt.
* Inosine <=> IMP. ATP + Inosine <=> ADP + IMP (R01131, EC 2.7.1.73). Catalysed by inosine kinase: UMNK88_530.
* Adenosine <=> Adenine. Adenosine + Orthophosphate <=> Adenine + alpha-D-Ribose 1-phosphate (R01561, EC 2.4.2.1). Catalysed by purine-nucleoside phosphorylase: xapA; purine-nucleoside phosphorylase: deoD; purine-nucleoside/S-methyl-5'-thioadenosine phosphorylase / adenosine deaminase: UMNK88_3248; purine/pyrimidine-nucleoside phosphorylase: UMNK88_440.
* Xanthine => Xanthosine 5'-phosphate. Xanthosine 5'-phosphate + Diphosphate <=> Xanthine + 5-Phospho-alpha-D-ribose 1-diphosphate (R02142, EC 2.4.2.22, 2.4.2.8). Catalysed by hypoxanthine phosphoribosyltransferase: hpt; xanthine phosphoribosyltransferase: UMNK88_272.
* Xanthosine 5'-phosphate => Xanthosine. Xanthosine 5'-phosphate + H2O <=> Xanthosine + Orthophosphate (R02719, EC 3.1.3.5). Catalysed by 5'-nucleotidase: nagD; 5'/3'-nucleotidase: surE; 5'-nucleotidase / UDP-sugar diphosphatase: UMNK88_533.
* Xanthosine <=> Xanthine. Xanthosine + Orthophosphate <=> Xanthine + alpha-D-Ribose 1-phosphate (R02297, EC 2.4.2.1). Catalysed by purine-nucleoside phosphorylase: xapA; purine-nucleoside phosphorylase: deoD; purine/pyrimidine-nucleoside phosphorylase: UMNK88_440.
* Allantoate => (S)-Ureidoglycine. Allantoate + H2O <=> (S)-Ureidoglycine + Ammonia + CO2 (R02423, EC 3.5.3.9). Catalysed by allantoate deiminase: allC (UMNK88_566).
* (S)-Ureidoglycine => (S)-Ureidoglycolate. (S)-Ureidoglycine + H2O <=> (S)-Ureidoglycolate + Ammonia (R05554, EC 3.5.3.26). Catalysed by (S)-ureidoglycine aminohydrolase: UMNK88_565.
* (S)-Ureidoglycolate <=> Urea + Glyoxylate. (S)-Ureidoglycolate <=> Glyoxylate + Urea (R00776, EC 4.3.2.3). Catalysed by ureidoglycolate lyase: UMNK88_556.
* Urea => HCO3- + Ammonia. Urea + 2 H2O <=> HCO3- + 2 Ammonia (R13420, EC 3.5.1.5). Catalysed by urease subunit alpha: ureC (UMNK88_1201); urease subunit beta: ureB (UMNK88_1200); urease subunit gamma: ureA (UMNK88_1199).
* (S)-Ureidoglycolate => Oxalureate. (S)-Ureidoglycolate + NAD+ <=> Oxalureate + NADH + H+ (R02935, EC 1.1.1.350). Catalysed by ureidoglycolate dehydrogenase (NAD+): allD (UMNK88_567).
* Oxalureate => Oxamate + Carbamoyl phosphate. Carbamoyl phosphate + Oxamate <=> Orthophosphate + Oxalureate (R02937, EC 2.1.3.5). Catalysed by oxamate carbamoyltransferase subunit AllF: UMNK88_4648, UMNK88_568; oxamate carbamoyltransferase subunit AllG: UMNK88_569; oxamate carbamoyltransferase subunit AllH: UMNK88_570.
* Carbamoyl phosphate => HCO3- + Ammonia. ATP + Ammonia + HCO3- <=> ADP + Carbamoyl phosphate + H2O (R00150, EC 2.7.2.2). Catalysed by carbamate kinase: arcC (UMNK88_3566), UMNK88_370, UMNK88_4645, arcC (UMNK88_571).
* (S)-Ureidoglycolate => Oxalureate. (S)-Ureidoglycolate + NADP+ <=> Oxalureate + NADPH + H+ (R02936, EC 1.1.1.154). Catalysed by ureidoglycolate dehydrogenase (NAD+): allD.
* P1,P4-Bis(5'-adenosyl)tetraphosphate => ADP. P1,P4-Bis(5'-adenosyl)tetraphosphate + H2O <=> 2 ADP (R00125, EC 3.6.1.41). Catalysed by bis(5'-nucleosyl)-tetraphosphatase (symmetrical): UMNK88_49.
* ATP => AMP. ATP + H2O <=> AMP + Diphosphate (R00087, EC 3.6.1.9). Catalysed by nucleoside triphosphate diphosphatase: UMNK88_3464.
* ATP => 3',5'-Cyclic AMP. ATP <=> 3',5'-Cyclic AMP + Diphosphate (R00089, EC 4.6.1.1). Catalysed by adenylate cyclase, class 1: UMNK88_4617.
* 3',5'-Cyclic AMP => AMP. 3',5'-Cyclic AMP + H2O <=> AMP (R00191, EC 3.1.4.53). Catalysed by 3',5'-cyclic-AMP phosphodiesterase: UMNK88_3785.
* ATP => dATP. ATP + Formate <=> dATP + CO2 + H2O (R11634, EC 1.1.98.6). Catalysed by ribonucleoside-triphosphate reductase (formate): nrdD (UMNK88_5184).
* GMP => IMP. IMP + Ammonia + NADP+ <=> GMP + NADPH + H+ (R01134, EC 1.7.1.7). Catalysed by GMP reductase: guaC (UMNK88_103).
* GMP <=> Guanosine. ATP + Guanosine <=> ADP + GMP (R01228, EC 2.7.1.73). Catalysed by inosine kinase: UMNK88_530.
* Guanine => GMP. GMP + Diphosphate <=> Guanine + 5-Phospho-alpha-D-ribose 1-diphosphate (R01229, EC 2.4.2.22, 2.4.2.8). Catalysed by hypoxanthine phosphoribosyltransferase: hpt; xanthine phosphoribosyltransferase: UMNK88_272.
* dGTP => dGMP. dGTP + H2O <=> dGMP + Diphosphate (R01855, EC 3.6.1.-). Catalysed by XTP/dITP diphosphohydrolase: rdgB (UMNK88_3651).
* dGMP <=> Deoxyguanosine. dGMP + H2O <=> Deoxyguanosine + Orthophosphate (R01968, EC 3.1.3.5, 3.1.3.89). Catalysed by 5'-nucleotidase: nagD; 5'/3'-nucleotidase: surE; 5'-nucleotidase: UMNK88_282; 5'-deoxynucleotidase: UMNK88_2841; 5'-nucleotidase / UDP-sugar diphosphatase: UMNK88_533.
* dGMP <=> dGDP. ATP + dGMP <=> ADP + dGDP (R02090, EC 2.7.4.8). Catalysed by guanylate kinase: gmk.
* N6-Succino-2-amino-2'-deoxyadenylate => dZMP. N6-Succino-2-amino-2'-deoxyadenylate <=> dZMP + Fumarate (R12851, EC 4.3.2.2). Catalysed by adenylosuccinate lyase: purB.
* dZMP => dZDP. dZMP + ATP <=> dZDP + ADP (R12852, EC 2.7.4.8). Catalysed by guanylate kinase: gmk.
* dZDP => dZTP. dZDP + ATP <=> dZTP + ADP (R12853, EC 2.7.4.6). Catalysed by nucleoside-diphosphate kinase: UMNK88_3168.
* Deoxyguanosine <=> Guanine. Deoxyguanosine + Orthophosphate <=> Guanine + 2-Deoxy-D-ribose 1-phosphate (R01969, EC 2.4.2.1). Catalysed by purine-nucleoside phosphorylase: xapA; purine-nucleoside phosphorylase: deoD.
* dGTP => Deoxyguanosine. dGTP + H2O <=> Deoxyguanosine + Triphosphate (R01856, EC 3.1.5.1). Catalysed by dGTPase: dgt (UMNK88_164).
* GTP => GMP. GTP + H2O <=> GMP + Diphosphate (R00426, EC 3.6.1.9). Catalysed by nucleoside triphosphate diphosphatase: UMNK88_3464.
* GTP => Guanosine 3'-diphosphate 5'-triphosphate. ATP + GTP <=> AMP + Guanosine 3'-diphosphate 5'-triphosphate (R00429, EC 2.7.6.5). Catalysed by GTP pyrophosphokinase: UMNK88_3467; GTP diphosphokinase / guanosine-3',5'-bis(diphosphate) 3'-diphosphatase: UMNK88_4455.
* Guanosine 3'-diphosphate 5'-triphosphate <=> Guanosine 3',5'-bis(diphosphate). Guanosine 3'-diphosphate 5'-triphosphate + H2O <=> Guanosine 3',5'-bis(diphosphate) + Orthophosphate (R03409, EC 3.6.1.11, 3.6.1.40). Catalysed by exopolyphosphatase / guanosine-5'-triphosphate,3'-diphosphate pyrophosphatase: UMNK88_3099, UMNK88_4588.
* Guanosine 3',5'-bis(diphosphate) <=> GDP. Guanosine 3',5'-bis(diphosphate) + H2O <=> GDP + Diphosphate (R00336, EC 3.1.7.2). Catalysed by GTP diphosphokinase / guanosine-3',5'-bis(diphosphate) 3'-diphosphatase: UMNK88_4455.
* GTP => 3',5'-Cyclic GMP. GTP <=> 3',5'-Cyclic GMP + Diphosphate (R00434, EC 4.6.1.1). Catalysed by adenylate cyclase, class 1: UMNK88_4617.
* GTP => dGTP. GTP + Formate <=> dGTP + CO2 + H2O (R11633, EC 1.1.98.6). Catalysed by ribonucleoside-triphosphate reductase (formate): nrdD.
* ITP => IDP. ITP + H2O <=> IDP + Orthophosphate (R00719, EC 3.6.1.73). Catalysed by inosine/xanthosine triphosphatase: UMNK88_5313.
* IDP <=> ITP. ATP + IDP <=> ADP + ITP (R00722, EC 2.7.4.6). Catalysed by nucleoside-diphosphate kinase: UMNK88_3168.
* ITP => IMP. ITP + H2O <=> IMP + Diphosphate (R00720, EC 3.6.1.66). Catalysed by XTP/dITP diphosphohydrolase: rdgB; nucleoside triphosphate diphosphatase: UMNK88_3464.
* ADP-ribose => D-Ribose 5-phosphate. ADP-ribose + H2O <=> AMP + D-Ribose 5-phosphate (R01054, EC 3.6.1.13, 3.6.1.-). Catalysed by ADP-ribose diphosphatase: UMNK88_3787; ADP compounds hydrolase: UMNK88_4163.
* alpha-D-Ribose 1-phosphate <=> D-Ribose 5-phosphate (R01057, EC 5.4.2.2, 5.4.2.7). Catalysed by phosphoglucomutase: pgm (UMNK88_725); phosphopentomutase: UMNK88_4145, deoB (UMNK88_5302).
* XTP => Xanthosine 5'-phosphate. XTP + H2O <=> Xanthosine 5'-phosphate + Diphosphate (R02720, EC 3.6.1.66). Catalysed by XTP/dITP diphosphohydrolase: rdgB.
* dIDP <=> dITP. ATP + dIDP <=> ADP + dITP (R03530, EC 2.7.4.6). Catalysed by nucleoside-diphosphate kinase: UMNK88_3168.
* dITP => 2'-Deoxyinosine 5'-phosphate. dITP + H2O <=> 2'-Deoxyinosine 5'-phosphate + Diphosphate (R03531, EC 3.6.1.66). Catalysed by XTP/dITP diphosphohydrolase: rdgB.
* 2',3'-Cyclic AMP => 3'-AMP. 2',3'-Cyclic AMP + H2O <=> 3'-AMP (R03537, EC 3.1.4.16). Catalysed by 2',3'-cyclic-nucleotide 2'-phosphodiesterase / 3'-nucleotidase: cpdB (UMNK88_5160).
* 3'-AMP => Adenosine. 3'-AMP + H2O <=> Adenosine + Orthophosphate (R01562, EC 3.1.3.6). Catalysed by 2',3'-cyclic-nucleotide 2'-phosphodiesterase / 3'-nucleotidase: cpdB; 5'/3'-nucleotidase: surE.
* 2',3'-Cyclic GMP => Guanosine 3'-phosphate. 2',3'-Cyclic GMP + H2O <=> Guanosine 3'-phosphate (R05135, EC 3.1.4.16). Catalysed by 2',3'-cyclic-nucleotide 2'-phosphodiesterase / 3'-nucleotidase: cpdB.
* Guanosine 3'-phosphate => Guanosine. Guanosine 3'-phosphate + H2O <=> Guanosine + Orthophosphate (R02148, EC 3.1.3.6). Catalysed by 2',3'-cyclic-nucleotide 2'-phosphodiesterase / 3'-nucleotidase: cpdB; 5'/3'-nucleotidase: surE.
* Sulfate => Adenylyl sulfate. ATP + Sulfate <=> Diphosphate + Adenylyl sulfate (R00529, EC 2.7.7.4). Catalysed by sulfate adenylyltransferase subunit 1: cysN (UMNK88_3427); sulfate adenylyltransferase subunit 2: cysD (UMNK88_3428).
* Adenylyl sulfate => 3'-Phosphoadenylyl sulfate. ATP + Adenylyl sulfate <=> ADP + 3'-Phosphoadenylyl sulfate (R00509, EC 2.7.1.25). Catalysed by adenylylsulfate kinase: cysC (UMNK88_3426).

[Compounds on the reference map, across all species]
ATP; ADP; CO2; Ammonia; AMP; GDP; Glycine; DNA; GTP; RNA; Glyoxylate; 3'-Phosphoadenylyl sulfate; Adenosine 3',5'-bisphosphate; Sulfate; L-Glutamine; ITP; Urea; IDP; D-Ribose 5-phosphate; 5-Phospho-alpha-D-ribose 1-diphosphate; IMP; dATP; GMP; Adenine; Carbamoyl phosphate; dADP; Oxalate; Adenosine; Adenylyl sulfate; Guanine; Hypoxanthine; dGTP; HCO3-; Inosine; ADP-ribose; Deoxyguanosine; dAMP; dGDP; dGMP; Urate; Xanthine; Guanosine; Allantoate; Deoxyadenosine; 3',5'-Cyclic AMP; (S)-Ureidoglycolate; alpha-D-Ribose 1-phosphate; Xanthosine 5'-phosphate; XTP; Oxalureate; 3',5'-Cyclic GMP; Guanosine 3',5'-bis(diphosphate); P1,P4-Bis(5'-adenosyl)tetraphosphate; P1,P4-Bis(5'-guanosyl) tetraphosphate; dIDP; dITP; 3'-AMP; Oxamate; Xanthosine; (S)-Ureidoglycine; (R)(-)-Allantoin; (S)-Allantoin; 2',3'-Cyclic AMP; N-Formiminoglycine; 5-Phosphoribosylamine; Aminoimidazole ribotide; Adenosine tetraphosphate; Inosine 5'-tetraphosphate; N6-(1,2-Dicarboxyethyl)-AMP; 5'-Phosphoribosylglycinamide; 5-Amino-4-imidazolecarboxyamide; 5'-Phosphoribosyl-N-formylglycinamide; P1,P4-Bis(5'-xanthosyl) tetraphosphate; Guanosine 3'-diphosphate 5'-triphosphate; 2-(Formamido)-N1-(5'-phosphoribosyl)acetamidine; 1-(5'-Phosphoribosyl)-5-amino-4-imidazolecarboxamide; 1-(5'-Phosphoribosyl)-5-formamido-4-imidazolecarboxamide; 1-(5-Phospho-D-ribosyl)-5-amino-4-imidazolecarboxylate; 1-(5'-Phosphoribosyl)-5-amino-4-(N-succinocarboxamide)-imidazole; 5-Aminoimidazole; Deoxyinosine; Urate-3-ribonucleoside; 5-Ureido-4-imidazole carboxylate; 5-Amino-4-imidazole carboxylate; Acetyl adenylate; Guanosine 3'-phosphate; 2',3'-Cyclic GMP; Imidazolone; 2'-Deoxyinosine 5'-phosphate; P1,P3-Bis(5'-adenosyl) triphosphate; 5'-Benzoylphosphoadenosine; 5'-Butyrylphosphoinosine; 5-Hydroxyisourate; 5-Hydroxy-2-oxo-4-ureido-2,5-dihydro-1H-imidazole-5-carboxylate; 5-Carboxyamino-1-(5-phospho-D-ribosyl)imidazole; N6-Succino-2-amino-2'-deoxyadenylate; dZMP; dZDP; dZTP; 8-Hydroxyadenine; 2,8-Dihydroxyadenine

[Modules complete in this genome]
* De novo purine biosynthesis, PRPP + glutamine => IMP (M00048)
* Adenine ribonucleotide biosynthesis, IMP => ADP,ATP (M00049)
* Guanine ribonucleotide biosynthesis, IMP => GDP,GTP (M00050)
* Deoxyribonucleotide biosynthesis, ADP/GDP/CDP/UDP => dATP/dGTP/dCTP/dUTP (M00053)
* PRPP biosynthesis, ribose-5P => PRPP (M00005)
* Guanine ribonucleotide degradation, GMP => Urate (M00959)
* Adenine ribonucleotide degradation, AMP => Urate (M00958)

[Related pathways]
* Pentose phosphate pathway; Arginine biosynthesis; Alanine, aspartate and glutamate metabolism; Glycine, serine and threonine metabolism; Histidine metabolism; Glyoxylate and dicarboxylate metabolism; Thiamine metabolism; Riboflavin metabolism; Folate biosynthesis
